One subsystem of Gut microbiome atlas model msp_0175, a genome-scale metabolic model of Lachnospiraceae bacterium TF01-11 / [Clostridium] sp. CAG:122 (metagenomic species pangenome msp_0175): 3 reactions.
The model file names no subsystems; reactions are grouped by the subsystem or pathway that their identifiers have in BiGG, VMH, KEGG or MetaCyc, so a group may be only a fragment of its pathway.

reaction | equation | compartment | EC | gene rule | PMID
Acetyl-CoA:1-alkyl-sn-glycero-3-phosphate 2-O-acetyltransferase | Acyl-CoA + 1-Alkyl-sn-glycero-3-phosphate -> CoA + 2-Acyl-1-alkyl-sn-glycero-3-phosphate | cytosol | 2.3.1.51 | - | -
Plasmenylethanolamine 2-acylhydrolase | H2O + Plasmenylethanolamine -> Carboxylic acid + H+ + 1-Alkenylglycerophosphoethanolamine | cytosol | 3.1.1.4 | - | -
Plasmanylcholine 2-acylhydrolase | H2O + 1-Radyl-2-acyl-sn-glycero-3-phosphocholine -> Carboxylic acid + H+ + 1-Alkyl-sn-glycero-3-phosphocholine | cytosol | 3.1.1.4 | - | -

Subsystem: Ether lipid metabolism